One subsystem of AGORA2 Sarcina nov ERR171255, a genome-scale metabolic model of Sarcina nov ERR171255, version 2.01: 24 reactions and 13 genes.

- ATP + Cobinamide + H+ <-> Adenosyl cobinamide + triphosphate(5-) in the cytosol. Cobinamide adenyltransferase (EC 2.5.1.17), encoded by ERR171255.contigs.RAST.CDS.2427.
- Adenosyl cobinamide + ATP -> Adenosyl cobinamide phosphate + ADP + H+ in the cytosol. Adenosyl cobinamide kinase (EC 2.7.1.156), encoded by ERR171255.contigs.RAST.CDS.1972.
- Adenosyl cobinamide phosphate + GTP + H+ -> Adenosine-GDP-cobinamide + Diphosphate in the cytosol. Adenosyl cobinamide phosphate guanyltransferase (EC 2.7.1.156), encoded by ERR171255.contigs.RAST.CDS.1972.
- Adenosine-GDP-cobinamide + N1-(alpha-D-ribosyl)-5,6-dimethylbenzimidazole -> Adenosylcobalamin + GMP + H+ in the cytosol. Adenosylcobalamin 5-phosphate synthase (EC 3.1.3.73), encoded by ERR171255.contigs.RAST.CDS.1973.
- Adenosyl cobinamide + GTP -> Adenosyl cobinamide phosphate + GDP + H+ in the cytosol. Adenosyl cobinamide kinase (GTP) (EC 2.7.1.156), encoded by ERR171255.contigs.RAST.CDS.1972.
- cobalt-precorrin 8 <-> Cobyrinate in the cytosol. precorrin-8X methylmutase (EC 5.4.1.2), encoded by ERR171255.contigs.RAST.CDS.1469.
- 2 S-Adenosyl-L-methionine + Coproporphyrinogen III -> 2 CO2 + 2 5-Deoxyadenosine + 2 L-methionine + Protoporphyrinogen IX in the cytosol. Oxygen Independent coproporphyrinogen-III oxidase (EC 1.3.99.22), no gene assigned.
- ATP + Cob(I)yrinate a,c diamide + H+ -> Adenosyl cobyrinate diamide + triphosphate(5-) in the cytosol. cob(I)yrinic acid a,c-diamide adenosyltransferase (EC 2.5.1.17), encoded by ERR171255.contigs.RAST.CDS.2427.
- Adenosyl cobyrinate diamide + 4 ATP + 4 L-glutamine + 4 H2O -> adenosyl-cobyric acid + 4 ADP + 4 L-glutamate + 4 H+ + 4 phosphate in the cytosol. adenosylcobyric acid synthase (glutamine-hydrolysing) (EC 6.3.5.10), encoded by ERR171255.contigs.RAST.CDS.1983.
- adenosyl-cobyric acid + 1-Aminopropan-2-ol + ATP -> Adenosyl cobinamide + ADP + H+ + phosphate in the cytosol. adenosylcobinamide-phosphate synthase (EC 6.3.1.10), encoded by ERR171255.contigs.RAST.CDS.1976.
- adenosyl-cobyric acid + D-1-Aminopropan-2-ol O-phosphate + ATP -> Adenosyl cobinamide phosphate + ADP + H+ + phosphate in the cytosol. adenosylcobinamide-phosphate synthase (EC 6.3.1.10), encoded by ERR171255.contigs.RAST.CDS.1976.
- S-Adenosyl-L-methionine + Precorrin 3B -> S-Adenosyl-L-homocysteine + 3 H+ + Precorrin 4 in the cytosol. precorrin-3B C17-methyltransferase (EC 2.1.1.131), encoded by ERR171255.contigs.RAST.CDS.1462.
- S-Adenosyl-L-methionine + Precorrin 1 <-> S-Adenosyl-L-homocysteine + dihydrosirohydrochlorin in the cytosol. S adenosyl L methionine precorrin 1 C methyltransferase, encoded by ERR171255.contigs.RAST.CDS.2898.
- S-Adenosyl-L-methionine + Uroporphyrinogen III <-> S-Adenosyl-L-homocysteine + H+ + Precorrin 1 in the cytosol. S adenosyl L methionine uroporphyrinogen III C methyltransferase, encoded by ERR171255.contigs.RAST.CDS.2898.
- S-Adenosyl-L-methionine + dihydrosirohydrochlorin -> S-Adenosyl-L-homocysteine + H+ + Precorrin 3 A in the cytosol. precorrin-2 C20-methyltransferase (EC 2.1.1.130), encoded by ERR171255.contigs.RAST.CDS.1465.
- S-Adenosyl-L-methionine + Precorrin 4 -> S-Adenosyl-L-homocysteine + H+ + Precorrin 5 in the cytosol. precorrin-4 C11-methyltransferase (EC 2.1.1.133), encoded by ERR171255.contigs.RAST.CDS.1464.
- H+ + Precorrin 8 -> Hydrogenobyrinate in the cytosol. precorrin-8X methylmutase (EC 5.4.1.2), encoded by ERR171255.contigs.RAST.CDS.1469.
- N1-(5-Phospho-alpha-D-ribosyl)-5,6-dimethylbenzimidazole + H2O -> phosphate + N1-(alpha-D-ribosyl)-5,6-dimethylbenzimidazole in the cytosol. alpha-ribazole 5-phosphate phosphatase (EC 3.1.3.-), no gene assigned.
- Co2+ + sirohydrochlorin -> cobalt-precorrin 2 + H+ in the cytosol. sirohydrochlorin cobaltochelatase, irreversible (EC 4.99.1.3), encoded by ERR171255.contigs.RAST.CDS.1470.
- S-Adenosyl-L-methionine + cobalt-precorrin 2 -> S-Adenosyl-L-homocysteine + cobalt-precorrin 3 + H+ in the cytosol. precorrin-2 C20-methyltransferase (EC 2.1.1.130), encoded by ERR171255.contigs.RAST.CDS.1465.
- S-Adenosyl-L-methionine + cobalt-precorrin 3 -> S-Adenosyl-L-homocysteine + cobalt-precorrin 4 in the cytosol. precorrin-3B C17-methyltransferase (EC 2.1.1.131), encoded by ERR171255.contigs.RAST.CDS.1462.
- S-Adenosyl-L-methionine + cobalt-precorrin 4 -> S-Adenosyl-L-homocysteine + cobalt-precorrin 5 + H+ in the cytosol. precorrin-4 C11-methyltransferase (EC 2.1.1.133), encoded by ERR171255.contigs.RAST.CDS.1464.
- Fe2+ + sirohydrochlorin -> 3 H+ + Siroheme in the cytosol. sirohydrochlorin ferrochelatase (EC 2.1.1.107, 1.3.1.76, 4.99.1.4), encoded by ERR171255.contigs.RAST.CDS.1470 or ERR171255.contigs.RAST.CDS.2896.
- H+ + L-Threonine O-3-phosphate -> D-1-Aminopropan-2-ol O-phosphate + CO2 in the cytosol. threonine-phosphate decarboxylase (EC 4.1.1.81), encoded by ERR171255.contigs.RAST.CDS.1977.

Genes: ERR171255.contigs.RAST.CDS.1972, ERR171255.contigs.RAST.CDS.1976, ERR171255.contigs.RAST.CDS.1983, ERR171255.contigs.RAST.CDS.1973, ERR171255.contigs.RAST.CDS.2427, ERR171255.contigs.RAST.CDS.1465, ERR171255.contigs.RAST.CDS.1462, ERR171255.contigs.RAST.CDS.1464, ERR171255.contigs.RAST.CDS.1469, ERR171255.contigs.RAST.CDS.2898, ERR171255.contigs.RAST.CDS.1470, ERR171255.contigs.RAST.CDS.2896, ERR171255.contigs.RAST.CDS.1977

Subsystem: Vitamin B12 metabolism